One subsystem of EMBL GEMs Alistipes ihumii AP11, a genome-scale metabolic model of Alistipes ihumii AP11: 3 reactions and 4 genes.
The model file names no subsystems; reactions are grouped by the subsystem or pathway that their identifiers have in BiGG, VMH, KEGG or MetaCyc, so a group may be only a fragment of its pathway.

- H2O + (R)-S-Lactoylglutathione -> Reduced glutathione + H+ + D-Lactate in the cytosol. Hydroxyacylglutathione hydrolase (EC 3.1.2.6), encoded by NQ491_RS00410 [WP_019245347_1].
- H+ + D-Lactaldehyde + NADH <-> (R)-Propane-1,2-diol + NAD+ in the cytosol. Lacaldehyde reductase (R-propane-1,2-diol forming) (EC 1.1.1.77), encoded by fucO [WP_019244857_1].
- Dihydroxyacetone phosphate -> Methylglyoxal + Phosphate in the cytosol. Methylglyoxal synthase (EC 4.2.3.3), encoded by NQ491_RS10060 [WP_019245686_1] or NQ491_RS04780 [WP_019246453_1] (can also be spontaneous).

Subsystem: Methylglyoxal Metabolism